# Metabolic pathways - Paralichthys olivaceus (Japanese flounder) (part 10 of 13)
KEGG pathway pov01100
Organism: Paralichthys olivaceus (Japanese flounder) (Eukaryotes > Animals > Fishes > other Teleostei)
Projected from a reference pathway through KEGG orthologs, so not all of it need apply to this organism.

Further reactions:
* Sialyl T antigen <=> (Gal)1 (GalNAc)1 (Neu5Ac)2 (Ser/Thr)1. CMP-N-acetylneuraminate + Sialyl T antigen <=> CMP + G00027 (R05914, EC 2.4.3.3, 2.4.3.7). Catalysed by N-acetylgalactosaminide alpha-2,6-sialyltransferase (sialyltransferase 7C): st6galnac3 (109637616), 109642757; N-acetylgalactosaminide alpha-2,6-sialyltransferase (sialyltransferase 7D): st6galnac4 (109625944); alpha-N-acetylgalactosaminide alpha-2,6-sialyltransferase (sialyltransferase 7A): 109643035; alpha-N-acetylgalactosaminide alpha-2,6-sialyltransferase (sialyltransferase 7B): st6galnac (109641162).
* (GalNAc)1 (GlcNAc)1 (Ser/Thr)1 <=> (Gal)1 (GalNAc)1 (GlcNAc)1 (Ser/Thr)1. UDP-D-galactose + G00031 <=> UDP + G00032 (R07628, EC 2.4.1.-). Catalysed by beta-1,4-galactosyltransferase 5: b4galt5.
* Biotin <=> Biotinyl-5'-AMP. ATP + Biotin <=> Diphosphate + Biotinyl-5'-AMP (R01074, EC 6.3.4.10, 6.3.4.11, 6.3.4.15, 6.3.4.9). Catalysed by biotin---protein ligase: hlcs (109642009).
* Biotinyl-5'-AMP <=> Holo-[carboxylase]. Biotinyl-5'-AMP + Apo-[carboxylase] <=> AMP + Holo-[carboxylase] (R05145, EC 6.3.4.10, 6.3.4.11, 6.3.4.15, 6.3.4.9). Catalysed by biotin---protein ligase: hlcs.
* HCO3- <=> CO2. HCO3- + H+ <=> CO2 + H2O (R10092, EC 4.2.1.1). Catalysed by carbonic anhydrase: car15 (109626176), ca8 (109638325), ca5a (109640732); carbonic anhydrase 2: cahz (109639467), 109639638; carbonic anhydrase 4: ca15b (109627146), ca4a (109628366), ca4b (109630175), ca4c (109635710), 109642324, 109642327.
* Starch <=> alpha-D-Glucose. Starch + H2O <=> D-Glucose + Starch (R01790, EC 3.2.1.3). Catalysed by maltase-glucoamylase: si.
* Starch <=> Dextrin. Starch <=> Dextrin + Maltose (R02112, EC 3.2.1.1). Catalysed by alpha-amylase: 109639001.
* Maltodextrin <=> Maltose. Maltodextrin + H2O <=> Maltose (R11262, EC 3.2.1.1). Catalysed by alpha-amylase: 109639001.
* Maltose <=> D-Glucose. Maltose + H2O <=> 2 D-Glucose (R00028, EC 3.2.1.20). Catalysed by maltase-glucoamylase: si; lysosomal alpha-glucosidase: gaa, gaa2; neutral alpha-glucosidase C: ganc, 109644861.
* S-Adenosyl-L-homocysteine <=> S-Adenosyl-L-methionine. S-Adenosyl-L-methionine + Glycine <=> S-Adenosyl-L-homocysteine + Sarcosine (R00367, EC 2.1.1.20). Catalysed by glycine N-methyltransferase: gnmt (109628164).
* 6-Pyruvoyltetrahydropterin <=> 6-Lactoyl-5,6,7,8-tetrahydropterin. 6-Lactoyl-5,6,7,8-tetrahydropterin + NADP+ <=> 6-Pyruvoyltetrahydropterin + NADPH + H+ (R04285, EC 1.1.1.184, 1.1.1.21). Catalysed by aldehyde reductase: 109632879; carbonyl reductase 1: cbr1 (109644021).
* 6-Lactoyl-5,6,7,8-tetrahydropterin <=> Tetrahydrobiopterin. Tetrahydrobiopterin + NADP+ <=> 6-Lactoyl-5,6,7,8-tetrahydropterin + NADPH + H+ (R01813, EC 1.1.1.153). Catalysed by sepiapterin reductase: 109637014, spra.
* Tetrahydrobiopterin <=> Dihydrobiopterin. Dihydrobiopterin + NADH + H+ <=> Tetrahydrobiopterin + NAD+ (R01793, EC 1.5.1.34). Catalysed by dihydropteridine reductase: qdpra (109640039).
* 7,8-Dihydrobiopterin <=> Sepiapterin. 7,8-Dihydrobiopterin + NADP+ <=> Sepiapterin + NADPH + H+ (R02975, EC 1.1.1.153, 1.1.1.184). Catalysed by sepiapterin reductase: 109637014, spra; carbonyl reductase 1: cbr1.
* Tetrahydrobiopterin <=> Dihydrobiopterin. Dihydrobiopterin + NADPH + H+ <=> Tetrahydrobiopterin + NADP+ (R01794, EC 1.5.1.34). Catalysed by dihydropteridine reductase: qdpra.
* Tetrahydrobiopterin <=> 4a-Hydroxytetrahydrobiopterin. L-Phenylalanine + Tetrahydrobiopterin + Oxygen <=> L-Tyrosine + 4a-Hydroxytetrahydrobiopterin (R07211, EC 1.14.16.1). Catalysed by phenylalanine-4-hydroxylase: pah.
* 4a-Hydroxytetrahydrobiopterin <=> Dihydrobiopterin. 4a-Hydroxytetrahydrobiopterin <=> Dihydrobiopterin + H2O (R04734, EC 4.2.1.96). Catalysed by 4a-hydroxytetrahydrobiopterin dehydratase: pcbd2 (109628450), pcbd1 (109633641).
* Tetrahydrobiopterin <=> 4a-Hydroxytetrahydrobiopterin. L-Tyrosine + Tetrahydrobiopterin + Oxygen <=> 3,4-Dihydroxy-L-phenylalanine + 4a-Hydroxytetrahydrobiopterin (R07212, EC 1.14.16.2). Catalysed by tyrosine 3-monooxygenase: th, th2.
* Tetrahydrobiopterin <=> 4a-Hydroxytetrahydrobiopterin. L-Tryptophan + Tetrahydrobiopterin + Oxygen <=> 5-Hydroxy-L-tryptophan + 4a-Hydroxytetrahydrobiopterin (R07213, EC 1.14.16.4). Catalysed by tryptophan 5-monooxygenase: tph1a, tph2.
* Tetrahydrobiopterin <=> 6-(1'-Hydroxy-2'-oxopropyl)-tetrahydropterin. Tetrahydrobiopterin + NADP+ <=> 6-(1'-Hydroxy-2'-oxopropyl)-tetrahydropterin + NADPH + H+ (R11764, EC 1.1.1.21). Catalysed by aldehyde reductase: 109632879.
* 6-(1'-Hydroxy-2'-oxopropyl)-tetrahydropterin <=> 6-Pyruvoyltetrahydropterin. 6-(1'-Hydroxy-2'-oxopropyl)-tetrahydropterin + NADP+ <=> 6-Pyruvoyltetrahydropterin + NADPH + H+ (R11763, EC 1.1.1.153). Catalysed by sepiapterin reductase: 109637014, spra.
* Tetrahydrobiopterin <=> 7,8-Dihydrobiopterin. Tetrahydrobiopterin + NADP+ <=> 7,8-Dihydrobiopterin + NADPH + H+ (R11765, EC 1.5.1.3). Catalysed by dihydrofolate reductase: dhfr, 109638923.
* Naringenin <=> Naringenin 7-O-beta-D-glucoside. Naringenin 7-O-beta-D-glucoside + H2O <=> Naringenin + beta-D-Glucose (R13081, EC 3.2.1.21). Catalysed by beta-glucosidase: gba3.
* N-Acetylneuraminate <=> N-Acetyl-D-mannosamine. N-Acetylneuraminate <=> N-Acetyl-D-mannosamine + Pyruvate (R01811, EC 4.1.3.3). Catalysed by N-acetylneuraminate lyase: npl (109625864).
* Tyramine <=> 4-Hydroxyphenylacetaldehyde. Tyramine + H2O + Oxygen <=> 4-Hydroxyphenylacetaldehyde + Ammonia + Hydrogen peroxide (R02382, EC 1.4.3.21, 1.4.3.4). Catalysed by monoamine oxidase: 109639840, maoa; primary-amine oxidase: aoc2.
* Very-long-chain acyl-CoA <=> Very-long-chain trans-2,3-dehydroacyl-CoA. Very-long-chain acyl-CoA + NADP+ <=> Very-long-chain trans-2,3-dehydroacyl-CoA + NADPH + H+ (R10828, EC 1.3.1.93). Catalysed by very-long-chain enoyl-CoA reductase: tecrb (109627729), tecrl2a (109629827), tecra (109634303).
* 1,3-Diaminopropane <=> 3-Aminopropanal. 1,3-Diaminopropane + Oxygen + H2O <=> 3-Aminopropanal + Ammonia + Hydrogen peroxide (R03139, EC 1.4.3.21). Catalysed by primary-amine oxidase: aoc2.
* (S)-4-Hydroxymandelonitrile <=> Dhurrin. Dhurrin + H2O <=> (S)-4-Hydroxymandelonitrile + beta-D-Glucose (R10035, EC 3.2.1.21). Catalysed by beta-glucosidase: gba3.
* Sphinganine <=> Sphinganine 1-phosphate. ATP + Sphinganine <=> ADP + Sphinganine 1-phosphate (R02976, EC 2.7.1.91). Catalysed by sphingosine kinase: 109627230, sphk2, 109639502, 109644606.
* Sphinganine 1-phosphate <=> Ethanolamine phosphate. Sphinganine 1-phosphate <=> Ethanolamine phosphate + Hexadecanal (R02464, EC 4.1.2.27). Catalysed by sphinganine-1-phosphate aldolase: sgpl1.
* Ethanolamine phosphate <=> Acetaldehyde. Ethanolamine phosphate + H2O <=> Acetaldehyde + Ammonia + Orthophosphate (R00748, EC 4.2.3.2). Catalysed by ethanolamine-phosphate phospho-lyase: etnppl (109634766).
* Sphinganine <=> Dihydroceramide. Dihydroceramide + H2O <=> Fatty acid + Sphinganine (R06518, EC 3.5.1.23). Catalysed by dihydroceramidase: acer3 (109628290); acid ceramidase: asah1b; neutral ceramidase: asah2.
* Sphinganine <=> Sphinganine 1-phosphate. Sphinganine 1-phosphate + H2O <=> Sphinganine + Orthophosphate (R06520, EC 3.1.3.4). Catalysed by phospholipid phosphatase: plpp2b, plpp3, plpp1a, 109627434, ppap2d, 109636493, 109636941, 109646992; sphingosine-1-phosphate phosphatase 1: sgpp1a (109636161), 109648136; sphingosine-1-phosphate phosphotase 2: sgpp2 (109634441).
* Phytosphingosine <=> Phytoceramide. Phytoceramide + H2O <=> Fatty acid + Phytosphingosine (R06528, EC 3.5.1.23). Catalysed by acid ceramidase: asah1b; neutral ceramidase: asah2.
* N-Acylsphingosine <=> Ceramide 1-phosphate. ATP + N-Acylsphingosine <=> ADP + Ceramide 1-phosphate (R01495, EC 2.7.1.138). Catalysed by ceramide kinase: 109624489, 109630663, cerk (109632871).
* N-Acylsphingosine <=> Sphingosine. Acyl-CoA + Sphingosine <=> CoA + N-Acylsphingosine (R01496, EC 2.3.1.291, 2.3.1.297, 2.3.1.298, 2.3.1.299). Catalysed by sphingoid base N-stearoyltransferase: cers1; sphingoid base N-palmitoyltransferase: cers6, 109635146, cers5; very-long-chain ceramide synthase: 109625338, 109633297, cers2a, 109641126; very-long-chain ceramide synthase / ultra-long-chain ceramide synthase: cers3b, cers3a.
* Sphingosine <=> Psychosine. UDP-alpha-D-galactose + Sphingosine <=> UDP + Psychosine (R01928, EC 2.4.1.47). Catalysed by ceramide galactosyltransferase: ugt8.
* Sphingosine <=> Sphingosine 1-phosphate. Sphingosine 1-phosphate + H2O <=> Sphingosine + Orthophosphate (R06521, EC 3.1.3.4). Catalysed by phospholipid phosphatase: plpp2b, plpp3, plpp1a, 109627434, ppap2d, 109636493, 109636941, 109646992; sphingosine-1-phosphate phosphatase 1: sgpp1a, 109648136; sphingosine-1-phosphate phosphotase 2: sgpp2.
* Sphingosine <=> Psychosine. Psychosine + H2O <=> D-Galactose + Sphingosine (R13179, EC 3.2.1.46). Catalysed by galactosylceramidase: galcb (109639554).
* N-Acylsphingosine <=> Glucosylceramide. Glucosylceramide + H2O <=> D-Glucose + N-Acylsphingosine (R01498, EC 3.2.1.45). Catalysed by glucosylceramidase: gba1 (109633045); non-lysosomal glucosylceramidase: gba2 (109634830).
* N-Acylsphingosine <=> Sphingomyelin. Sphingomyelin + H2O <=> N-Acylsphingosine + Choline phosphate (R02541, EC 3.1.4.12). Catalysed by sphingomyelin phosphodiesterase: smpd1 (109628807); sphingomyelin phosphodiesterase 2: smpd2b (109635344); sphingomyelin phosphodiesterase 3: smpd3 (109623716), smpd5 (109633546); sphingomyelin phosphodiesterase 4: smpd4 (109644384); ectonucleotide pyrophosphatase/phosphodiesterase family member 7: 109626677, enpp7 (109634142), 109648137.
* N-Acylsphingosine <=> Galactosylceramide. Galactosylceramide + H2O <=> D-Galactose + N-Acylsphingosine (R03617, EC 3.2.1.46). Catalysed by galactosylceramidase: galcb.
* Galactosylceramide <=> GM4. Galactosylceramide + N-Acetylneuraminate <=> GM4 + H2O (R04018, EC 3.2.1.18). Catalysed by sialidase-1: neu1 (109643484); sialidase-2/3/4: neu3 (109628749), neu4 (109630073).
* Galactosylceramide <=> Sulfatide. Sulfatide + H2O <=> Galactosylceramide + Sulfate (R04856, EC 3.1.6.8). Catalysed by arylsulfatase A: arsa (109624039).
* N-Acylsphingosine <=> Ceramide 1-phosphate. Ceramide 1-phosphate + H2O <=> N-Acylsphingosine + Orthophosphate (R06522, EC 3.1.3.4). Catalysed by phospholipid phosphatase: plpp2b, plpp3, plpp1a, 109627434, ppap2d, 109636493, 109636941, 109646992; sphingosine-1-phosphate phosphatase 1: sgpp1a, 109648136; sphingosine-1-phosphate phosphotase 2: sgpp2.
* N-Acylsphingosine <=> Sphingomyelin. N-Acylsphingosine + Phosphatidylcholine <=> Sphingomyelin + 1,2-Diacyl-sn-glycerol (R08969, EC 2.7.8.27). Catalysed by sphingomyelin synthase / ceramide phosphoethanolamine synthase / phosphatidylethanolamine phospholipase C: sgms1a (109632771), sgms2b (109634760), sgms2a (109638309).
* S-(Hydroxymethyl)glutathione <=> S-Formylglutathione. S-(Hydroxymethyl)glutathione + NAD+ <=> S-Formylglutathione + NADH + H+ (R06983, EC 1.1.1.284). Catalysed by S-(hydroxymethyl)glutathione dehydrogenase / alcohol dehydrogenase: 109626024, 109626035, 109627864, 109628007.
* S-Formylglutathione <=> Formate. S-Formylglutathione + H2O <=> Formate + Glutathione (R00527, EC 3.1.2.12). Catalysed by S-formylglutathione hydrolase: esd (109646781).
* (GlcNAc)2 (Man)5 (Asn)1 <=> (GlcNAc)3 (Man)5 (Asn)1. UDP-N-acetyl-D-glucosamine + G00012 <=> UDP + G00013 (R05983, EC 2.4.1.101). Catalysed by alpha-1,3-mannosyl-glycoprotein beta-1,2-N-acetylglucosaminyltransferase: mgat1b (109631726), mgat1a (109646367).
* (GalNAc)2 (GlcA)1 (S)2 <=> DWA-2. G12336 + H2O <=> DWA-2 + N-Acetylgalactosamine 4-sulfate (R07825, EC 3.2.1.35). Catalysed by hyaluronoglucosaminidase: hyal4, hyal6, 109624262, 109624268, hyal3, 109630576, hyal1, hyal2a, hyal2b, 109642784.
* Molybdoenzyme molybdenum cofactor <=> Thio-molybdenum cofactor. Molybdoenzyme molybdenum cofactor + L-Cysteine + Reduced acceptor + H+ <=> Thio-molybdenum cofactor + L-Alanine + H2O + Acceptor (R11583, EC 2.8.1.9). Catalysed by molybdenum cofactor sulfurtransferase: mocos (109630009).
* Dopamine <=> 3,4-Dihydroxyphenylacetaldehyde. Dopamine + H2O + Oxygen <=> 3,4-Dihydroxyphenylacetaldehyde + Ammonia + Hydrogen peroxide (R04300, EC 1.4.3.21, 1.4.3.4). Catalysed by monoamine oxidase: 109639840, maoa; primary-amine oxidase: aoc2.
* Dopamine <=> 3-Methoxytyramine. S-Adenosyl-L-methionine + Dopamine <=> S-Adenosyl-L-homocysteine + 3-Methoxytyramine (R04301, EC 2.1.1.6). Catalysed by catechol O-methyltransferase: 109623645, comtb (109629325), tomt (109634495).
* 3-Methoxytyramine <=> 3-Methoxy-4-hydroxyphenylacetaldehyde. 3-Methoxytyramine + H2O + Oxygen <=> 3-Methoxy-4-hydroxyphenylacetaldehyde + Hydrogen peroxide + Ammonia (R04890, EC 1.4.3.4). Catalysed by monoamine oxidase: 109639840, maoa.
* 3-Methoxy-4-hydroxyphenylacetaldehyde <=> Homovanillate. 3-Methoxy-4-hydroxyphenylacetaldehyde + NAD+ + H2O <=> Homovanillate + NADH + H+ (R04888, EC 1.2.1.5). Catalysed by aldehyde dehydrogenase (NAD(P)+): aldh3b4, 109641949, aldh3b1.
* Homovanillate <=> 3,4-Dihydroxyphenylacetate. S-Adenosyl-L-methionine + 3,4-Dihydroxyphenylacetate <=> S-Adenosyl-L-homocysteine + Homovanillate (R03304, EC 2.1.1.6). Catalysed by catechol O-methyltransferase: 109623645, comtb, tomt.
* 3-Methoxy-4-hydroxyphenylacetaldehyde <=> Homovanillate. 3-Methoxy-4-hydroxyphenylacetaldehyde + NADP+ + H2O <=> Homovanillate + NADPH + H+ (R04889, EC 1.2.1.5). Catalysed by aldehyde dehydrogenase (NAD(P)+): aldh3b4, 109641949, aldh3b1.
* 5-Oxoproline <=> L-Glutamate. ATP + 5-Oxoproline + 2 H2O <=> ADP + Orthophosphate + L-Glutamate (R00251, EC 3.5.2.9). Catalysed by 5-oxoprolinase (ATP-hydrolysing): oplah (109629861).
* Propanoate <=> Propanoyl-CoA. ATP + Propanoate + CoA <=> AMP + Diphosphate + Propanoyl-CoA (R00925, EC 6.2.1.1, 6.2.1.17). Catalysed by acetyl-CoA synthetase: 109635727, 109636181, acss2l; propionyl-CoA synthetase: acss3 (109641124).
* D-Tagatose 6-phosphate <=> D-Tagatose 1,6-bisphosphate. D-Tagatose 6-phosphate + ATP <=> D-Tagatose 1,6-bisphosphate + ADP (R03236, EC 2.7.1.11). Catalysed by 6-phosphofructokinase 1: pfkmb, pfkpa, pfkma, pfkla, 109642881.
* D-Tagatose 6-phosphate <=> D-Tagatose 1,6-bisphosphate. CTP + D-Tagatose 6-phosphate <=> CDP + D-Tagatose 1,6-bisphosphate (R03237, EC 2.7.1.11). Catalysed by 6-phosphofructokinase 1: pfkmb, pfkpa, pfkma, pfkla, 109642881.
* D-Tagatose 6-phosphate <=> D-Tagatose 1,6-bisphosphate. UTP + D-Tagatose 6-phosphate <=> UDP + D-Tagatose 1,6-bisphosphate (R03238, EC 2.7.1.11). Catalysed by 6-phosphofructokinase 1: pfkmb, pfkpa, pfkma, pfkla, 109642881.
* D-Tagatose 6-phosphate <=> D-Tagatose 1,6-bisphosphate. ITP + D-Tagatose 6-phosphate <=> IDP + D-Tagatose 1,6-bisphosphate (R03239, EC 2.7.1.11). Catalysed by 6-phosphofructokinase 1: pfkmb, pfkpa, pfkma, pfkla, 109642881.
* D-myo-Inositol 1,4,5-trisphosphate <=> 1D-myo-Inositol 1,4-bisphosphate. D-myo-Inositol 1,4,5-trisphosphate + H2O <=> 1D-myo-Inositol 1,4-bisphosphate + Orthophosphate (R03394, EC 3.1.3.56). Catalysed by inositol polyphosphate 5-phosphatase INPP5A: inpp5a, inpp5l; inositol polyphosphate 5-phosphatase INPP5J/K: inpp5jb.
* 1D-myo-Inositol 1,4-bisphosphate <=> myo-Inositol 4-phosphate. 1D-myo-Inositol 1,4-bisphosphate + H2O <=> myo-Inositol 4-phosphate + Orthophosphate (R03393, EC 3.1.3.57). Catalysed by inositol polyphosphate 1-phosphatase: inpp1.
* D-myo-Inositol 1,4,5-trisphosphate <=> 1D-myo-Inositol 1,3,4,5-tetrakisphosphate. 1D-myo-Inositol 1,3,4,5-tetrakisphosphate + H2O <=> D-myo-Inositol 1,4,5-trisphosphate + Orthophosphate (R03434, EC 3.1.3.62). Catalysed by multiple inositol-polyphosphate phosphatase / 2,3-bisphosphoglycerate 3-phosphatase: 109632753.
* 1D-myo-Inositol 1,3,4,5-tetrakisphosphate <=> 1D-myo-Inositol 1,3,4-trisphosphate. ATP + 1D-myo-Inositol 1,3,4-trisphosphate <=> ADP + 1D-myo-Inositol 1,3,4,5-tetrakisphosphate (R03428, EC 2.7.1.159). Catalysed by inositol-1,3,4-trisphosphate 5/6-kinase / inositol-tetrakisphosphate 1-kinase: itpk1b.
* D-myo-Inositol 1,4,5-trisphosphate <=> 1D-myo-Inositol 1,4,5,6-tetrakisphosphate. ATP + D-myo-Inositol 1,4,5-trisphosphate <=> ADP + 1D-myo-Inositol 1,4,5,6-tetrakisphosphate (R05800, EC 2.7.1.151). Catalysed by inositol-polyphosphate multikinase: ipmkb.
* 1D-myo-Inositol 1,4,5,6-tetrakisphosphate <=> 1D-myo-Inositol 1,3,4,5,6-pentakisphosphate. ATP + 1D-myo-Inositol 1,4,5,6-tetrakisphosphate <=> ADP + 1D-myo-Inositol 1,3,4,5,6-pentakisphosphate (R05801, EC 2.7.1.151). Catalysed by inositol-polyphosphate multikinase: ipmkb.
* Putrescine <=> 4-Aminobutyraldehyde. Putrescine + Oxygen + H2O <=> 4-Aminobutyraldehyde + Ammonia + Hydrogen peroxide (R01151, EC 1.4.3.22). Catalysed by diamine oxidase: aoc1.
* 4-Aminobutyraldehyde <=> 4-Aminobutanoate. 4-Aminobutyraldehyde + NADP+ + H2O <=> 4-Aminobutanoate + NADPH + H+ (R01986, EC 1.2.1.3). Catalysed by aldehyde dehydrogenase (NAD+): aldh2, aldh3a2b, 109640111, 109640120, aldh16a1; aldehyde dehydrogenase family 9 member A1: aldh9a1a.1, aldh9a1b; aldehyde dehydrogenase family 7 member A1: aldh7a1.
* 4-Aminobutyraldehyde <=> 4-Aminobutanoate. 4-Aminobutyraldehyde + NAD+ + H2O <=> 4-Aminobutanoate + NADH + H+ (R02549, EC 1.2.1.3). Catalysed by aldehyde dehydrogenase (NAD+): aldh2, aldh3a2b, 109640111, 109640120, aldh16a1; aldehyde dehydrogenase family 9 member A1: aldh9a1a.1, aldh9a1b; aldehyde dehydrogenase family 7 member A1: aldh7a1.
* N-Methylputrescine <=> 1-Methylpyrrolinium. N-Methylputrescine + Oxygen + H+ <=> 1-Methylpyrrolinium + Hydrogen peroxide + Ammonia (R04027, EC 1.4.3.21). Catalysed by primary-amine oxidase: aoc2.
* Spermidine <=> Spermine. S-Adenosylmethioninamine + Spermidine <=> 5'-Methylthioadenosine + Spermine (R02869, EC 2.5.1.22). Catalysed by spermine synthase: sms (109628585).
* 5-Hydroxy-L-tryptophan <=> 5-Hydroxy-N-formylkynurenine. 5-Hydroxy-L-tryptophan + Oxygen <=> 5-Hydroxy-N-formylkynurenine (R02702, EC 1.13.11.52). Catalysed by indoleamine 2,3-dioxygenase: ido1.
* 5-Hydroxy-N-formylkynurenine <=> 5-Hydroxykynurenine. 5-Hydroxy-N-formylkynurenine + H2O <=> 5-Hydroxykynurenine + Formate (R04911, EC 3.5.1.9). Catalysed by arylformamidase: afmid.
* L-Noradrenaline <=> 3,4-Dihydroxymandelaldehyde. L-Noradrenaline + H2O + Oxygen <=> 3,4-Dihydroxymandelaldehyde + Ammonia + Hydrogen peroxide (R02532, EC 1.4.3.4). Catalysed by monoamine oxidase: 109639840, maoa.
* 3,4-Dihydroxymandelaldehyde <=> L-Adrenaline. L-Adrenaline + H2O + Oxygen <=> 3,4-Dihydroxymandelaldehyde + Methylamine + Hydrogen peroxide (R02919, EC 1.4.3.4). Catalysed by monoamine oxidase: 109639840, maoa.
* L-Adrenaline <=> L-Metanephrine. S-Adenosyl-L-methionine + L-Adrenaline <=> S-Adenosyl-L-homocysteine + L-Metanephrine (R02920, EC 2.1.1.6). Catalysed by catechol O-methyltransferase: 109623645, comtb, tomt.
* L-Metanephrine <=> 3-Methoxy-4-hydroxyphenylglycolaldehyde. L-Metanephrine + H2O + Oxygen <=> 3-Methoxy-4-hydroxyphenylglycolaldehyde + Hydrogen peroxide + Methylamine (R04894, EC 1.4.3.4). Catalysed by monoamine oxidase: 109639840, maoa.
* 3-Methoxy-4-hydroxyphenylglycolaldehyde <=> 3-Methoxy-4-hydroxymandelate. 3-Methoxy-4-hydroxyphenylglycolaldehyde + NAD+ + H2O <=> 3-Methoxy-4-hydroxymandelate + NADH + H+ (R04891, EC 1.2.1.5). Catalysed by aldehyde dehydrogenase (NAD(P)+): aldh3b4, 109641949, aldh3b1.
* 3-Methoxy-4-hydroxyphenylglycolaldehyde <=> 3-Methoxy-4-hydroxymandelate. 3-Methoxy-4-hydroxyphenylglycolaldehyde + NADP+ + H2O <=> 3-Methoxy-4-hydroxymandelate + NADPH + H+ (R04892, EC 1.2.1.5). Catalysed by aldehyde dehydrogenase (NAD(P)+): aldh3b4, 109641949, aldh3b1.
* 3,4-Dihydroxymandelaldehyde <=> 3,4-Dihydroxyphenylethyleneglycol. 3,4-Dihydroxyphenylethyleneglycol + NAD+ <=> 3,4-Dihydroxymandelaldehyde + NADH + H+ (R04880, EC 1.1.1.1). Catalysed by S-(hydroxymethyl)glutathione dehydrogenase / alcohol dehydrogenase: 109626024, 109626035, 109627864, 109628007.
* 3,4-Dihydroxyphenylethyleneglycol <=> 3-Methoxy-4-hydroxyphenylethyleneglycol. S-Adenosyl-L-methionine + 3,4-Dihydroxyphenylethyleneglycol <=> S-Adenosyl-L-homocysteine + 3-Methoxy-4-hydroxyphenylethyleneglycol (R04881, EC 2.1.1.6). Catalysed by catechol O-methyltransferase: 109623645, comtb, tomt.
* 3,4-Dihydroxymandelaldehyde <=> 3,4-Dihydroxymandelate. 3,4-Dihydroxymandelaldehyde + NAD+ + H2O <=> 3,4-Dihydroxymandelate + NADH + H+ (R04882, EC 1.2.1.5). Catalysed by aldehyde dehydrogenase (NAD(P)+): aldh3b4, 109641949, aldh3b1.
* 3,4-Dihydroxymandelate <=> 3-Methoxy-4-hydroxymandelate. S-Adenosyl-L-methionine + 3,4-Dihydroxymandelate <=> S-Adenosyl-L-homocysteine + 3-Methoxy-4-hydroxymandelate (R04887, EC 2.1.1.6). Catalysed by catechol O-methyltransferase: 109623645, comtb, tomt.
* 3,4-Dihydroxymandelaldehyde <=> 3,4-Dihydroxymandelate. 3,4-Dihydroxymandelaldehyde + NADP+ + H2O <=> 3,4-Dihydroxymandelate + NADPH + H+ (R04883, EC 1.2.1.5). Catalysed by aldehyde dehydrogenase (NAD(P)+): aldh3b4, 109641949, aldh3b1.
* L-Noradrenaline <=> L-Normetanephrine. S-Adenosyl-L-methionine + L-Noradrenaline <=> S-Adenosyl-L-homocysteine + L-Normetanephrine (R02534, EC 2.1.1.6). Catalysed by catechol O-methyltransferase: 109623645, comtb, tomt.
* L-Normetanephrine <=> 3-Methoxy-4-hydroxyphenylglycolaldehyde. L-Normetanephrine + H2O + Oxygen <=> 3-Methoxy-4-hydroxyphenylglycolaldehyde + Ammonia + Hydrogen peroxide (R04893, EC 1.4.3.4). Catalysed by monoamine oxidase: 109639840, maoa.
* L-Glutamate 5-semialdehyde <=> L-Glutamate. L-Glutamate 5-semialdehyde + NAD+ + H2O <=> L-Glutamate + NADH + H+ (R00245, EC 1.2.1.88). Catalysed by 1-pyrroline-5-carboxylate dehydrogenase: aldh4a1.
* 3'-Phosphoadenylyl sulfate <=> Adenylyl sulfate. 3'-Phosphoadenylyl sulfate + H2O <=> Adenylyl sulfate + Orthophosphate (R00508, EC 3.1.3.7). Catalysed by 3'(2'), 5'-bisphosphate nucleotidase: bpnt1 (109636110); Golgi-resident PAP phosphatase: bpnt2 (109645685).
* D-Galactose <=> Galactitol. D-Galactose + NADH + H+ <=> Galactitol + NAD+ (R01093, EC 1.1.1.21). Catalysed by aldehyde reductase: 109632879.
* D-Galactose <=> Galactitol. D-Galactose + NADPH + H+ <=> Galactitol + NADP+ (R01095, EC 1.1.1.21). Catalysed by aldehyde reductase: 109632879.
* UDP-alpha-D-galactose <=> Lactose. UDP-alpha-D-galactose + D-Glucose <=> UDP + Lactose (R00503, EC 2.4.1.22). Catalysed by beta-1,4-galactosyltransferase 1: 109629466; beta-1,4-galactosyltransferase 2: b4galt2.
* Lactose <=> alpha-D-Glucose + D-Galactose. Lactose + H2O <=> alpha-D-Glucose + D-Galactose (R01678, EC 3.2.1.108, 3.2.1.23). Catalysed by lactase-phlorizin hydrolase: 109631110, 109631322; beta-galactosidase: glb1.
* Raffinose <=> Sucrose. Raffinose + H2O <=> D-Galactose + Sucrose (R01103, EC 3.2.1.22). Catalysed by alpha-galactosidase: gla (109627050).
* Melibiose <=> D-Glucose. Melibiose + H2O <=> D-Galactose + D-Glucose (R01101, EC 3.2.1.22). Catalysed by alpha-galactosidase: gla.
* D-Gal alpha 1->6D-Gal alpha 1->6D-Glucose <=> D-Galactose. D-Gal alpha 1->6D-Gal alpha 1->6D-Glucose + H2O <=> D-Galactose + Melibiose (R05549, EC 3.2.1.22). Catalysed by alpha-galactosidase: gla.
* Raffinose <=> Stachyose. Stachyose + H2O <=> Raffinose + D-Galactose (R03634, EC 3.2.1.22). Catalysed by alpha-galactosidase: gla.
* 1-Alkyl-2-acylglycerol <=> 1-Alkyl-2-acylglycerophosphoethanolamine. CDP-ethanolamine + 1-Alkyl-2-acylglycerol <=> CMP + 1-Alkyl-2-acylglycerophosphoethanolamine (R06364, EC 2.7.8.1). Catalysed by ethanolaminephosphotransferase: selenoi; choline/ethanolamine phosphotransferase: cept1b.
* sn-Glycerol 3-phosphate <=> Glycerone phosphate. sn-Glycerol 3-phosphate + NAD+ <=> Glycerone phosphate + NADH + H+ (R00842, EC 1.1.1.8). Catalysed by glycerol-3-phosphate dehydrogenase (NAD+): gpd1l (109632207).
* sn-Glycerol 3-phosphate <=> Glycerol. ATP + Glycerol <=> ADP + sn-Glycerol 3-phosphate (R00847, EC 2.7.1.30). Catalysed by glycerol kinase: 109637388, 109638907.
* sn-Glycerol 3-phosphate <=> Glycerone phosphate. sn-Glycerol 3-phosphate + FAD <=> Glycerone phosphate + FADH2 (R00848, EC 1.1.5.3). Catalysed by glycerol-3-phosphate dehydrogenase: gpd2 (109645156).
* Acylglycerone phosphate <=> O-Alkylglycerone phosphate. Acylglycerone phosphate + Long-chain alcohol <=> O-Alkylglycerone phosphate + Long-chain acid anion (R04311, EC 2.5.1.26). Catalysed by alkyldihydroxyacetonephosphate synthase: agps (109631326).
* 1-Alkyl-2-acetyl-sn-glycerol <=> 2-Acetyl-1-alkyl-sn-glycero-3-phosphocholine. CDP-choline + 1-Alkyl-2-acetyl-sn-glycerol <=> CMP + 2-Acetyl-1-alkyl-sn-glycero-3-phosphocholine (R04321, EC 2.7.8.2). Catalysed by diacylglycerol cholinephosphotransferase: chpt1; choline/ethanolamine phosphotransferase: cept1b.
* 2-Acetyl-1-alkyl-sn-glycero-3-phosphocholine <=> 1-Organyl-2-lyso-sn-glycero-3-phosphocholine. Acetyl-CoA + 1-Organyl-2-lyso-sn-glycero-3-phosphocholine <=> CoA + 2-Acetyl-1-alkyl-sn-glycero-3-phosphocholine (R03437, EC 2.3.1.67). Catalysed by lysophospholipid acyltransferase: lpcat4 (109644992).
* 1-Organyl-2-lyso-sn-glycero-3-phosphocholine <=> 1-Radyl-2-acyl-sn-glycero-3-phosphocholine. 1-Radyl-2-acyl-sn-glycero-3-phosphocholine + H2O <=> 1-Organyl-2-lyso-sn-glycero-3-phosphocholine + Carboxylate (R07387, EC 3.1.1.4). Catalysed by secretory phospholipase A2: pla2g3, 109627268, proca1, 109633644, pla2g1b, pla2g10, pla2g12b, pla2g12a, 109639834, 109639835; phospholipase B1, membrane-associated: 109632440, 109635983, plb1, 109642035; cytosolic phospholipase A2: pla2g4ab, 109641948; calcium-independent phospholipase A2: pla2g6.
* 2-Acetyl-1-alkyl-sn-glycero-3-phosphocholine <=> 1-Organyl-2-lyso-sn-glycero-3-phosphocholine. 2-Acetyl-1-alkyl-sn-glycero-3-phosphocholine + H2O <=> 1-Organyl-2-lyso-sn-glycero-3-phosphocholine + Acetate (R04452, EC 3.1.1.47). Catalysed by platelet-activating factor acetylhydrolase: pla2g7 (109632566); platelet-activating factor acetylhydrolase IB subunit alpha: pafah1b1a (109630239), 109635838; platelet-activating factor acetylhydrolase IB subunit beta/gamma: pafah1b2 (109628606), pafah1b3 (109633330).
* 1,2-Diacyl-sn-glycerol <=> Phosphatidate. ATP + 1,2-Diacyl-sn-glycerol <=> ADP + Phosphatidate (R02240, EC 2.7.1.107). Catalysed by diacylglycerol kinase (ATP): dgkb (109639797), dgkaa (109640603), dgki (109640709), dgkg (109643705), 109645181.
* N-Acetyl-D-glucosamine 6-phosphate <=> D-Glucosamine 6-phosphate. N-Acetyl-D-glucosamine 6-phosphate + H2O <=> D-Glucosamine 6-phosphate + Acetate (R02059, EC 3.5.1.25). Catalysed by N-acetylglucosamine-6-phosphate deacetylase: amdhd2 (109648303).
* cis-4-Hydroxy-D-proline <=> 1-Pyrroline-4-hydroxy-2-carboxylate. cis-4-Hydroxy-D-proline + Oxygen <=> 1-Pyrroline-4-hydroxy-2-carboxylate + Hydrogen peroxide (R04221, EC 1.4.3.3). Catalysed by D-amino-acid oxidase: dao.
* 3-(Methylthio)propanoate <=> 1,2-Dihydroxy-5-(methylthio)pent-1-en-3-one. 1,2-Dihydroxy-5-(methylthio)pent-1-en-3-one + Oxygen <=> 3-(Methylthio)propanoate + Formate + CO (R07363, EC 1.13.11.53). Catalysed by 1,2-dihydroxy-3-keto-5-methylthiopentene dioxygenase: adi1.
* Phytic acid <=> 1-Diphosinositol pentakisphosphate. ATP + Phytic acid <=> ADP + 1-Diphosinositol pentakisphosphate (R05799, EC 2.7.4.24). Catalysed by inositol-hexakisphosphate/diphosphoinositol-pentakisphosphate 1-kinase: ppip5k1a (109641803).
* 1-Diphosinositol pentakisphosphate <=> 1D-myo-Inositol 1,5-bis(diphosphate) 2,3,4,6-tetrakisphosphate. ATP + 1-Diphosinositol pentakisphosphate <=> ADP + 1D-myo-Inositol 1,5-bis(diphosphate) 2,3,4,6-tetrakisphosphate (R10548, EC 2.7.4.21). Catalysed by inositol-hexakisphosphate 5-kinase: 109628907.
* Phytic acid <=> 5-PP-InsP5. ATP + Phytic acid <=> ADP + 5-PP-InsP5 (R09087, EC 2.7.4.21). Catalysed by inositol-hexakisphosphate 5-kinase: 109628907.
* 5-PP-InsP5 <=> 1D-myo-Inositol 1,5-bis(diphosphate) 2,3,4,6-tetrakisphosphate. ATP + 5-PP-InsP5 <=> ADP + 1D-myo-Inositol 1,5-bis(diphosphate) 2,3,4,6-tetrakisphosphate (R08964, EC 2.7.4.24). Catalysed by inositol-hexakisphosphate/diphosphoinositol-pentakisphosphate 1-kinase: ppip5k1a.
* Calcidiol <=> Secalciferol. Calcidiol + 2 Reduced adrenal ferredoxin + 2 H+ + Oxygen <=> Secalciferol + 2 Oxidized adrenal ferredoxin + H2O (R09516, EC 1.14.15.16). Catalysed by vitamin D3 24-hydroxylase: cyp24a1 (109635373).
* Calcitriol <=> Calcitetrol. Calcitriol + 2 Reduced adrenal ferredoxin + 2 H+ + Oxygen <=> Calcitetrol + 2 Oxidized adrenal ferredoxin + H2O (R09515, EC 1.14.15.16). Catalysed by vitamin D3 24-hydroxylase: cyp24a1.
